Metabolic pathways - Clostridium perfringens SM101 (part 4 of 5)
KEGG pathway cpr01100
Organism: Clostridium perfringens SM101 (Prokaryotes > Bacteria > Clostridia > Clostridium)
Derived from the reference map by orthology, which does not show that the pathway is active here.

Further reactions
Oxaloacetate <=> L-Aspartate. L-Aspartate + H2O + Oxygen <=> Oxaloacetate + Ammonia + Hydrogen peroxide (R00357, EC 1.4.3.16). Catalysed by L-aspartate oxidase: nadB.
L-Threonine O-3-phosphate <=> D-1-Aminopropan-2-ol O-phosphate. L-Threonine O-3-phosphate <=> D-1-Aminopropan-2-ol O-phosphate + CO2 (R06530, EC 4.1.1.81). Catalysed by threonine-phosphate decarboxylase: CPR_1365.
D-Glutamate <=> D-Glutamine. D-Glutamine + H2O <=> D-Glutamate + Ammonia (R01579, EC 3.5.1.2). Catalysed by glutaminase: CPR_0557, CPR_1963.
4-Hydroxybutanoic acid <=> Succinate semialdehyde. 4-Hydroxybutanoic acid + NAD+ <=> Succinate semialdehyde + NADH + H+ (R01644, EC 1.1.1.61). Catalysed by 4-hydroxybutyrate dehydrogenase: CPR_0507.
2-Methylpropanoyl-CoA <=> 2-Methylprop-2-enoyl-CoA. 2-Methylpropanoyl-CoA + Acceptor <=> 2-Methylprop-2-enoyl-CoA + Reduced acceptor (R02661, EC 1.3.8.1). Catalysed by butyryl-CoA dehydrogenase: bcd.
(S)-Methylmalonate semialdehyde <=> Methylmalonate. (S)-Methylmalonate semialdehyde + NAD+ + H2O <=> Methylmalonate + NADH + H+ (R03869, EC 1.2.1.3). Catalysed by aldehyde dehydrogenase (NAD+): CPR_2296.
L-Phenylalanine <=> N-Acetyl-L-phenylalanine. Acetyl-CoA + L-Phenylalanine <=> CoA + N-Acetyl-L-phenylalanine (R00693, EC 2.3.1.53). Catalysed by L-phenylalanine/L-methionine N-acetyltransferase: CPR_0798.
(S)-4-Hydroxymandelate <=> 4-Hydroxyphenylglyoxylate. (S)-4-Hydroxymandelate + Oxygen <=> 4-Hydroxyphenylglyoxylate + Hydrogen peroxide (R06633, EC 1.1.3.46). Catalysed by 4-hydroxymandelate oxidase: CPR_1844.
Glycerone phosphate <=> Methylglyoxal. Glycerone phosphate <=> Methylglyoxal + Orthophosphate (R01016, EC 4.2.3.3). Catalysed by methylglyoxal synthase: mgsA (CPR_1077).
D-Fructose 6-phosphate <=> D-Fructose 1,6-bisphosphate. Diphosphate + D-Fructose 6-phosphate <=> Orthophosphate + D-Fructose 1,6-bisphosphate (R00764, EC 2.7.1.90). Catalysed by ATP-dependent phosphofructokinase / diphosphate-dependent phosphofructokinase: CPR_1203, CPR_1446.
GTP <=> Guanosine 3'-diphosphate 5'-triphosphate. ATP + GTP <=> AMP + Guanosine 3'-diphosphate 5'-triphosphate (R00429, EC 2.7.6.5). Catalysed by GTP diphosphokinase / guanosine-3',5'-bis(diphosphate) 3'-diphosphatase: CPR_1904; GTP pyrophosphokinase: CPR_0621.
Guanosine 3'-diphosphate 5'-triphosphate <=> Guanosine 3',5'-bis(diphosphate). Guanosine 3'-diphosphate 5'-triphosphate + H2O <=> Guanosine 3',5'-bis(diphosphate) + Orthophosphate (R03409, EC 3.6.1.11, 3.6.1.40). Catalysed by exopolyphosphatase / guanosine-5'-triphosphate,3'-diphosphate pyrophosphatase: CPR_1634.
Guanosine 3',5'-bis(diphosphate) <=> GDP. Guanosine 3',5'-bis(diphosphate) + H2O <=> GDP + Diphosphate (R00336, EC 3.1.7.2). Catalysed by GTP diphosphokinase / guanosine-3',5'-bis(diphosphate) 3'-diphosphatase: CPR_1904.
GDP <=> GTP. GTP + Pyruvate <=> GDP + Phosphoenolpyruvate (R00430, EC 2.7.1.40). Catalysed by pyruvate kinase: pyk_1, CPR_1103, pyk.
GTP <=> 3',5'-Cyclic GMP. GTP <=> 3',5'-Cyclic GMP + Diphosphate (R00434, EC 4.6.1.1). Catalysed by adenylate cyclase, class 2: CPR_1352.
Guanine <=> GMP. GMP + Diphosphate <=> Guanine + 5-Phospho-alpha-D-ribose 1-diphosphate (R01229, EC 2.4.2.22, 2.4.2.8). Catalysed by hypoxanthine phosphoribosyltransferase: hpt_1 (CPR_1928), hpt_2 (CPR_2473); xanthine phosphoribosyltransferase: xpt_1 (CPR_0313), xpt_2 (CPR_1287).
Xanthine <=> Xanthosine 5'-phosphate. Xanthosine 5'-phosphate + Diphosphate <=> Xanthine + 5-Phospho-alpha-D-ribose 1-diphosphate (R02142, EC 2.4.2.22, 2.4.2.8). Catalysed by hypoxanthine phosphoribosyltransferase: hpt_1, hpt_2; xanthine phosphoribosyltransferase: xpt_1, xpt_2.
Xanthosine 5'-phosphate <=> Xanthosine. Xanthosine 5'-phosphate + H2O <=> Xanthosine + Orthophosphate (R02719, EC 3.1.3.5). Catalysed by 2',3'-cyclic-nucleotide 2'-phosphodiesterase / 3'-nucleotidase / 5'-nucleotidase: CPR_1917, CPR_1918.
Xanthosine <=> Xanthine. Xanthosine + Orthophosphate <=> Xanthine + alpha-D-Ribose 1-phosphate (R02297, EC 2.4.2.1). Catalysed by purine-nucleoside phosphorylase: punA; purine-nucleoside phosphorylase: deoD.
dGTP <=> dGMP. dGTP + H2O <=> dGMP + Diphosphate (R01855, EC 3.6.1.-). Catalysed by XTP/dITP diphosphohydrolase: CPR_2239.
dGTP <=> Deoxyguanosine. dGTP + H2O <=> Deoxyguanosine + Triphosphate (R01856, EC 3.1.5.1). Catalysed by dGTPase: CPR_1977.
Deoxyguanosine <=> dGMP. dGMP + H2O <=> Deoxyguanosine + Orthophosphate (R01968, EC 3.1.3.5). Catalysed by 2',3'-cyclic-nucleotide 2'-phosphodiesterase / 3'-nucleotidase / 5'-nucleotidase: CPR_1917, CPR_1918.
Deoxyguanosine <=> Guanine. Deoxyguanosine + Orthophosphate <=> Guanine + 2-Deoxy-D-ribose 1-phosphate (R01969, EC 2.4.2.1). Catalysed by purine-nucleoside phosphorylase: punA; purine-nucleoside phosphorylase: deoD.
GTP <=> dGTP. GTP + Formate <=> dGTP + CO2 + H2O (R11633, EC 1.1.98.6). Catalysed by ribonucleoside-triphosphate reductase (formate): nrdD (CPR_2516).
Dihydrofolate <=> Folate. Dihydrofolate + NAD+ <=> Folate + NADH + H+ (R02235, EC 1.5.1.3). Catalysed by dihydrofolate reductase: folA.
Folate <=> Tetrahydrofolate. Tetrahydrofolate + 2 NAD+ <=> Folate + 2 NADH + 2 H+ (R00937, EC 1.5.1.3). Catalysed by dihydrofolate reductase: folA.
Folinic acid <=> 5,10-Methenyltetrahydrofolate. ATP + Folinic acid + H+ <=> ADP + Orthophosphate + 5,10-Methenyltetrahydrofolate (R02301, EC 6.3.3.2). Catalysed by 5-formyltetrahydrofolate cyclo-ligase: CPR_2319.
Tetrahydrofolate <=> 10-Formyltetrahydrofolate. L-Methionyl-tRNA + 10-Formyltetrahydrofolate <=> Tetrahydrofolate + N-Formylmethionyl-tRNA (R03940, EC 2.1.2.9). Catalysed by methionyl-tRNA formyltransferase: fmt (CPR_1714).
Tetrahydrofolate <=> 5,10-Methenyltetrahydrofolate. 5'-Phosphoribosylglycinamide + 5,10-Methenyltetrahydrofolate + H2O <=> 5'-Phosphoribosyl-N-formylglycinamide + Tetrahydrofolate (R04326, EC 2.1.2.2). Catalysed by phosphoribosylglycinamide formyltransferase 1: purN.
Folate <=> Tetrahydrofolate. Tetrahydrofolate + 2 NADP+ <=> Folate + 2 NADPH + 2 H+ (R00940, EC 1.5.1.3). Catalysed by dihydrofolate reductase: folA.
Dihydrofolate <=> Folate. Dihydrofolate + NADP+ <=> Folate + NADPH + H+ (R02236, EC 1.5.1.3). Catalysed by dihydrofolate reductase: folA.
Adenosine <=> Adenine. Adenosine + Orthophosphate <=> Adenine + alpha-D-Ribose 1-phosphate (R01561, EC 2.4.2.1). Catalysed by purine-nucleoside phosphorylase: punA; purine-nucleoside phosphorylase: deoD; purine-nucleoside/S-methyl-5'-thioadenosine phosphorylase / adenosine deaminase: CPR_1729.
AMP <=> Adenine. AMP + Diphosphate <=> Adenine + 5-Phospho-alpha-D-ribose 1-diphosphate (R00190, EC 2.4.2.7). Catalysed by adenine phosphoribosyltransferase: apt (CPR_1905).
ATP <=> 3',5'-Cyclic AMP. ATP <=> 3',5'-Cyclic AMP + Diphosphate (R00089, EC 4.6.1.1). Catalysed by adenylate cyclase, class 2: CPR_1352.
dATP <=> dADP. dATP + Pyruvate <=> dADP + Phosphoenolpyruvate (R01138, EC 2.7.1.40). Catalysed by pyruvate kinase: pyk_1, CPR_1103, pyk.
dADP <=> dAMP. ATP + dAMP <=> ADP + dADP (R01547, EC 2.7.4.3). Catalysed by adenylate kinase: adk.
dAMP <=> Deoxyadenosine. dAMP + H2O <=> Deoxyadenosine + Orthophosphate (R02088, EC 3.1.3.5). Catalysed by 2',3'-cyclic-nucleotide 2'-phosphodiesterase / 3'-nucleotidase / 5'-nucleotidase: CPR_1917, CPR_1918.
Deoxyadenosine <=> Deoxyinosine. Deoxyadenosine + H2O <=> Deoxyinosine + Ammonia (R02556, EC 3.5.4.4). Catalysed by adenosine deaminase: add.
Deoxyadenosine <=> Adenine. Deoxyadenosine + Orthophosphate <=> Adenine + 2-Deoxy-D-ribose 1-phosphate (R02557, EC 2.4.2.1). Catalysed by purine-nucleoside phosphorylase: punA; purine-nucleoside phosphorylase: deoD.
ATP <=> dATP. ATP + Formate <=> dATP + CO2 + H2O (R11634, EC 1.1.98.6). Catalysed by ribonucleoside-triphosphate reductase (formate): nrdD.
Sulfite <=> Hydrogen sulfide. Sulfite + 3 NADH + 3 H+ <=> Hydrogen sulfide + 3 NAD+ + 3 H2O (R10146). Catalysed by anaerobic sulfite reductase subunit C: arsC; anaerobic sulfite reductase subunit A: CPR_1427; anaerobic sulfite reductase subunit B: asrB.
Cob(I)yrinate a,c diamide <=> Adenosyl cobyrinate a,c diamide. Cob(I)yrinate a,c diamide + ATP <=> Adenosyl cobyrinate a,c diamide + Triphosphate (R05220, EC 2.5.1.17). Catalysed by cob(I)alamin adenosyltransferase: CPR_1875.
1-(5'-Phosphoribosyl)-5-amino-4-imidazolecarboxamide <=> 5-Amino-4-imidazolecarboxyamide. 1-(5'-Phosphoribosyl)-5-amino-4-imidazolecarboxamide + Diphosphate <=> 5-Amino-4-imidazolecarboxyamide + 5-Phospho-alpha-D-ribose 1-diphosphate (R04378, EC 2.4.2.7). Catalysed by adenine phosphoribosyltransferase: apt.
Hypoxanthine <=> Deoxyinosine. Deoxyinosine + Orthophosphate <=> Hypoxanthine + 2-Deoxy-D-ribose 1-phosphate (R02748, EC 2.4.2.1). Catalysed by purine-nucleoside phosphorylase: punA; purine-nucleoside phosphorylase: deoD.
IMP <=> Hypoxanthine. IMP + Diphosphate <=> Hypoxanthine + 5-Phospho-alpha-D-ribose 1-diphosphate (R01132, EC 2.4.2.8). Catalysed by hypoxanthine phosphoribosyltransferase: hpt_1, hpt_2.
Dimethylallyl diphosphate <=> tRNA containing 6-isopentenyladenosine. Dimethylallyl diphosphate + tRNA adenine <=> Diphosphate + tRNA containing 6-isopentenyladenosine (R01122, EC 2.5.1.75). Catalysed by tRNA dimethylallyltransferase: miaA (CPR_1173).
2-Oxobutanoate <=> Propanoyl-CoA. 2-Oxobutanoate + CoA <=> Propanoyl-CoA + Formate (R06987, EC 2.3.1.54). Catalysed by formate C-acetyltransferase: pfl.
D-Fructose <=> D-Fructose 6-phosphate. ATP + D-Fructose <=> ADP + D-Fructose 6-phosphate (R00760, EC 2.7.1.4). Catalysed by fructokinase: CPR_0909, CPR_1510.
D-Fructose 1-phosphate <=> Glycerone phosphate. D-Fructose 1-phosphate <=> Glycerone phosphate + D-Glyceraldehyde (R02568, EC 4.1.2.13). Catalysed by fructose-bisphosphate aldolase, class II: fba.
D-Fructose 1-phosphate <=> D-Fructose 1,6-bisphosphate. ATP + D-Fructose 1-phosphate <=> ADP + D-Fructose 1,6-bisphosphate (R13203, EC 2.7.1.56). Catalysed by 1-phosphofructokinase: fruK (CPR_0551).
D-Mannose <=> D-Mannose 6-phosphate. Protein N(pi)-phospho-L-histidine + D-Mannose <=> Protein histidine + D-Mannose 6-phosphate (R02630, EC 2.7.1.191). Catalysed by mannose PTS system EIIAB component: CPR_0804; mannose PTS system EIIC component: CPR_0805; mannose PTS system EIID component: CPR_0806.
D-Fructose <=> D-Fructose 1-phosphate. Protein N(pi)-phospho-L-histidine + D-Fructose <=> Protein histidine + D-Fructose 1-phosphate (R03232, EC 2.7.1.202). Catalysed by fructose PTS system EIIBC or EIIC component: fruA (CPR_0550).
alpha-D-Glucose <=> beta-D-Glucose (R01602, EC 5.1.3.3). Catalysed by aldose 1-epimerase: CPR_1344.
beta-D-Glucose <=> beta-D-Glucose 6-phosphate. ATP + beta-D-Glucose <=> ADP + beta-D-Glucose 6-phosphate (R01600, EC 2.7.1.2). Catalysed by glucokinase: CPR_0098.
alpha-D-Glucose 6-phosphate <=> alpha-D-Glucose. Protein N(pi)-phospho-L-histidine + D-Glucose <=> Protein histidine + alpha-D-Glucose 6-phosphate (R02738, EC 2.7.1.199). Catalysed by sugar PTS system EIIA component: CPR_0092; glucose PTS system EIICBA or EIICB component: ptsG (CPR_2124).
CTP <=> CMP. CTP + H2O <=> CMP + Diphosphate (R00515, EC 3.6.1.-). Catalysed by nucleoside triphosphate pyrophosphatase: maf (CPR_2112).
CMP <=> Cytidine. CMP + H2O <=> Cytidine + Orthophosphate (R00511, EC 3.1.3.5). Catalysed by 2',3'-cyclic-nucleotide 2'-phosphodiesterase / 3'-nucleotidase / 5'-nucleotidase: CPR_1917, CPR_1918.
Cytidine <=> Uridine. Cytidine + H2O <=> Uridine + Ammonia (R01878, EC 3.5.4.5). Catalysed by cytidine deaminase: cdd (CPR_1988).
Uracil <=> Cytosine. Cytosine + H2O <=> Uracil + Ammonia (R00974, EC 3.5.4.1). Catalysed by cytosine/creatinine deaminase: codA (CPR_0737).
Cytidine <=> Cytosine. Cytidine + Orthophosphate <=> Cytosine + alpha-D-Ribose 1-phosphate (R02296, EC 2.4.2.2). Catalysed by pyrimidine-nucleoside phosphorylase: pdp.
CMP <=> Cytidine. ATP + Cytidine <=> ADP + CMP (R00513, EC 2.7.1.48). Catalysed by uridine kinase: CPR_1347, udk (CPR_1740).
CMP <=> Cytidine. UTP + Cytidine <=> UDP + CMP (R00516). Catalysed by uridine kinase: CPR_1347, udk.
CMP <=> Cytidine. GTP + Cytidine <=> GDP + CMP (R00517, EC 2.7.1.48). Catalysed by uridine kinase: CPR_1347, udk.
CMP <=> Cytidine. dATP + Cytidine <=> dADP + CMP (R01548). Catalysed by uridine kinase: CPR_1347, udk.
CMP <=> Cytidine. dGTP + Cytidine <=> dGDP + CMP (R02091). Catalysed by uridine kinase: CPR_1347, udk.
CMP <=> Cytidine. dCTP + Cytidine <=> dCDP + CMP (R02371). Catalysed by uridine kinase: CPR_1347, udk.
CMP <=> Cytidine. dUTP + Cytidine <=> dUDP + CMP (R02372). Catalysed by uridine kinase: CPR_1347, udk.
CDP <=> CMP. ATP + CMP <=> ADP + CDP (R00512, EC 2.7.4.25). Catalysed by CMP/dCMP kinase: cmk (CPR_1151).
dUMP <=> dCMP. dCMP + H2O <=> dUMP + Ammonia (R01663, EC 3.5.4.12). Catalysed by dCMP deaminase: CPR_1134.
dUTP <=> UTP. UTP + Formate <=> dUTP + CO2 + H2O (R11635, EC 1.1.98.6). Catalysed by ribonucleoside-triphosphate reductase (formate): nrdD.
CTP <=> dCTP. CTP + Formate <=> dCTP + CO2 + H2O (R11636, EC 1.1.98.6). Catalysed by ribonucleoside-triphosphate reductase (formate): nrdD.
L-Serine <=> Dehydroalanine. L-Serine <=> Dehydroalanine + H2O (R00590, EC 4.3.1.17). Catalysed by L-serine dehydratase: sdhB_1, sdhA_1, sdhB_2, sdhA_2.
L-Serine <=> 5,10-Methylenetetrahydromethanopterin. L-Serine + 5,6,7,8-Tetrahydromethanopterin <=> 5,10-Methylenetetrahydromethanopterin + Glycine + H2O (R09099, EC 2.1.2.1). Catalysed by glycine hydroxymethyltransferase: glyA.
Chitobiose <=> N-Acetyl-D-glucosamine. Chitobiose + H2O <=> 2 N-Acetyl-D-glucosamine (R00022, EC 3.2.1.52). Catalysed by hexosaminidase: CPR_0959.
Heme <=> Biliverdin. Heme + 6 Reduced ferredoxin + 3 Oxygen + 6 H+ <=> Biliverdin + Fe2+ + CO + 6 Oxidized ferredoxin + 3 H2O (R11579, EC 1.14.15.20). Catalysed by heme oxygenase (biliverdin-producing, ferredoxin): CPR_0203.
Hydroxyproline <=> L-1-Pyrroline-3-hydroxy-5-carboxylate. Hydroxyproline + NAD+ <=> L-1-Pyrroline-3-hydroxy-5-carboxylate + NADH + H+ (R03291, EC 1.5.1.2). Catalysed by pyrroline-5-carboxylate reductase: proC.
Hydroxyproline <=> L-1-Pyrroline-3-hydroxy-5-carboxylate. Hydroxyproline + NADP+ <=> L-1-Pyrroline-3-hydroxy-5-carboxylate + NADPH + H+ (R03293, EC 1.5.1.2). Catalysed by pyrroline-5-carboxylate reductase: proC.
alpha-D-Ribose 1-phosphate <=> D-Ribose 5-phosphate (R01057, EC 5.4.2.2, 5.4.2.7). Catalysed by phosphoglucomutase: CPR_1841; phosphopentomutase: deoB (CPR_0371).
UMP <=> UTP. UTP + H2O <=> UMP + Diphosphate (R00662, EC 3.6.1.-). Catalysed by nucleoside triphosphate pyrophosphatase: maf.
UMP <=> Uridine. UMP + H2O <=> Uridine + Orthophosphate (R00963, EC 3.1.3.5). Catalysed by 2',3'-cyclic-nucleotide 2'-phosphodiesterase / 3'-nucleotidase / 5'-nucleotidase: CPR_1917, CPR_1918.
UMP <=> Uracil. UMP + Diphosphate <=> Uracil + 5-Phospho-alpha-D-ribose 1-diphosphate (R00966, EC 2.4.2.9). Catalysed by uracil phosphoribosyltransferase: upp (CPR_2172); pyrimidine operon attenuation protein / uracil phosphoribosyltransferase: pyrR (CPR_1817).
UMP <=> Uridine. UTP + Uridine <=> UDP + UMP (R00967). Catalysed by uridine kinase: CPR_1347, udk.
UMP <=> Uridine. GTP + Uridine <=> GDP + UMP (R00968, EC 2.7.1.48). Catalysed by uridine kinase: CPR_1347, udk.
UMP <=> Uridine. ITP + Uridine <=> IDP + UMP (R00970). Catalysed by uridine kinase: CPR_1347, udk.
UMP <=> Uridine. dGTP + Uridine <=> dGDP + UMP (R01880). Catalysed by uridine kinase: CPR_1347, udk.
UMP <=> Uridine. dTTP + Uridine <=> dTDP + UMP (R02097). Catalysed by uridine kinase: CPR_1347, udk.
UMP <=> Uridine. dCTP + Uridine <=> dCDP + UMP (R02327). Catalysed by uridine kinase: CPR_1347, udk.
UMP <=> Uridine. dUTP + Uridine <=> dUDP + UMP (R02332). Catalysed by uridine kinase: CPR_1347, udk.
Thiamin diphosphate <=> Thiamin monophosphate. Thiamin diphosphate + H2O <=> Thiamin monophosphate + Orthophosphate (R00615, EC 3.6.1.-). Catalysed by ribosome biogenesis GTPase / thiamine phosphate phosphatase: rsgA.
Thiamin diphosphate <=> Thiamin triphosphate. Thiamin diphosphate + ADP <=> Thiamin triphosphate + AMP (R11319, EC 2.7.4.3). Catalysed by adenylate kinase: adk.
1-Phosphatidyl-D-myo-inositol <=> Inositol 1-phosphate. 1-Phosphatidyl-D-myo-inositol + H2O <=> Inositol 1-phosphate + 1,2-Diacyl-sn-glycerol (R03332, EC 3.1.4.3). Catalysed by phospholipase C / alpha-toxin: plc (CPR_0041).
meso-2,6-Diaminoheptanedioate <=> UDP-N-acetylmuramoyl-L-alanyl-gamma-D-glutamyl-meso-2,6-diaminopimelate. ATP + UDP-N-acetylmuramoyl-L-alanyl-D-glutamate + meso-2,6-Diaminoheptanedioate <=> ADP + Orthophosphate + UDP-N-acetylmuramoyl-L-alanyl-gamma-D-glutamyl-meso-2,6-diaminopimelate (R02788, EC 6.3.2.13). Catalysed by UDP-N-acetylmuramoyl-L-alanyl-D-glutamate--2,6-diaminopimelate ligase: murE (CPR_1830).
UDP-N-acetylmuramoyl-L-alanyl-gamma-D-glutamyl-meso-2,6-diaminopimelate <=> UDP-N-acetylmuramoyl-L-alanyl-D-glutamyl-6-carboxy-L-lysyl-D-alanyl-D-alanine. ATP + UDP-N-acetylmuramoyl-L-alanyl-gamma-D-glutamyl-meso-2,6-diaminopimelate + D-Alanyl-D-alanine <=> ADP + Orthophosphate + UDP-N-acetylmuramoyl-L-alanyl-D-glutamyl-6-carboxy-L-lysyl-D-alanyl-D-alanine (R04617, EC 6.3.2.10). Catalysed by UDP-N-acetylmuramoyl-tripeptide--D-alanyl-D-alanine ligase: murF (CPR_1829).
UDP-N-acetylmuramoyl-L-alanyl-D-glutamyl-6-carboxy-L-lysyl-D-alanyl-D-alanine <=> Undecaprenyl-diphospho-N-acetylmuramoyl-L-alanyl-D-glutamyl-meso-2,6-diaminopimeloyl-D-alanyl-D-alanine. UDP-N-acetylmuramoyl-L-alanyl-D-glutamyl-6-carboxy-L-lysyl-D-alanyl-D-alanine + di-trans,poly-cis-Undecaprenyl phosphate <=> UMP + Undecaprenyl-diphospho-N-acetylmuramoyl-L-alanyl-D-glutamyl-meso-2,6-diaminopimeloyl-D-alanyl-D-alanine (R05630, EC 2.7.8.13). Catalysed by phospho-N-acetylmuramoyl-pentapeptide-transferase: mraY (CPR_1828).
Undecaprenyl-diphospho-N-acetylmuramoyl-L-alanyl-D-glutamyl-meso-2,6-diaminopimeloyl-D-alanyl-D-alanine <=> Undecaprenyl-diphospho-N-acetylmuramoyl-(N-acetylglucosamine)-L-alanyl-D-glutamyl-meso-2,6-diaminopimeloyl-D-alanyl-D-alanine. Undecaprenyl-diphospho-N-acetylmuramoyl-L-alanyl-D-glutamyl-meso-2,6-diaminopimeloyl-D-alanyl-D-alanine + UDP-N-acetyl-alpha-D-glucosamine <=> Undecaprenyl-diphospho-N-acetylmuramoyl-(N-acetylglucosamine)-L-alanyl-D-glutamyl-meso-2,6-diaminopimeloyl-D-alanyl-D-alanine + UDP (R05032, EC 2.4.1.227). Catalysed by UDP-N-acetylglucosamine--N-acetylmuramyl-(pentapeptide) pyrophosphoryl-undecaprenol N-acetylglucosamine transferase: murG (CPR_2034).
Sucrose <=> D-Glucose + D-Fructose. Sucrose + H2O <=> D-Fructose + D-Glucose (R00801, EC 3.2.1.20, 3.2.1.26). Catalysed by alpha-glucosidase: CPR_0417, CPR_2334; beta-fructofuranosidase: CPR_0908, CPR_1511.
D-Glucuronolactone <=> D-Glucarate. D-Glucuronolactone + NAD+ + 2 H2O <=> D-Glucarate + NADH + H+ (R02957, EC 1.2.1.3). Catalysed by aldehyde dehydrogenase (NAD+): CPR_2296.
Indole-3-acetaldehyde <=> Indole-3-acetate. Indole-3-acetaldehyde + NAD+ + H2O <=> Indole-3-acetate + NADH + H+ (R02678, EC 1.2.1.3). Catalysed by aldehyde dehydrogenase (NAD+): CPR_2296.
Nicotinate D-ribonucleotide <=> Nicotinate. Nicotinate D-ribonucleotide + Diphosphate + ADP + Orthophosphate <=> Nicotinate + 5-Phospho-alpha-D-ribose 1-diphosphate + ATP + H2O + H+ (R01724, EC 6.3.4.21). Catalysed by nicotinate phosphoribosyltransferase: pncB (CPR_1227).
Nicotinate D-ribonucleotide <=> Deamino-NAD+. Deamino-NAD+ + H2O <=> AMP + Nicotinate D-ribonucleotide (R03004, EC 3.6.1.22). Catalysed by NAD+ diphosphatase: CPR_0561, CPR_0736.
Nicotinate D-ribonucleotide <=> Nicotinate D-ribonucleoside. Nicotinate D-ribonucleotide + H2O <=> Nicotinate D-ribonucleoside + Orthophosphate (R03346, EC 3.1.3.5). Catalysed by 2',3'-cyclic-nucleotide 2'-phosphodiesterase / 3'-nucleotidase / 5'-nucleotidase: CPR_1917, CPR_1918.
Nicotinate D-ribonucleoside <=> Nicotinate. Nicotinate D-ribonucleoside + Orthophosphate <=> Nicotinate + alpha-D-Ribose 1-phosphate + H+ (R02295, EC 2.4.2.1). Catalysed by purine-nucleoside phosphorylase: punA; purine-nucleoside phosphorylase: deoD.
NAD+ <=> NADP+. ATP + NAD+ <=> ADP + NADP+ (R00104, EC 2.7.1.23). Catalysed by NAD+ kinase: CPR_1785.
dGDP <=> dGTP. dGTP + Pyruvate <=> dGDP + Phosphoenolpyruvate (R01858, EC 2.7.1.40). Catalysed by pyruvate kinase: pyk_1, CPR_1103, pyk.
dGDP <=> dGMP. ATP + dGMP <=> ADP + dGDP (R02090, EC 2.7.4.8). Catalysed by guanylate kinase: gmk.
dCDP <=> dCMP. ATP + dCMP <=> ADP + dCDP (R01665, EC 2.7.4.25). Catalysed by CMP/dCMP kinase: cmk.
L-Alanine <=> L-Aspartate. L-Aspartate <=> L-Alanine + CO2 (R00397, EC 4.1.1.12). Catalysed by aspartate 4-decarboxylase: CPR_0327.
L-Alanine <=> D-Alanine (R00401, EC 5.1.1.1). Catalysed by alanine racemase: alr (CPR_0852), CPR_1133.
L-Citrulline <=> L-Arginine. L-Arginine + H2O <=> L-Citrulline + Ammonia (R00552, EC 3.5.3.6). Catalysed by arginine deiminase: arcA (CPR_0157).
Pyridoxamine phosphate <=> Pyridoxamine. ATP + Pyridoxamine <=> ADP + Pyridoxamine phosphate (R02493, EC 2.7.1.35). Catalysed by pyridoxine kinase: CPR_2304.
2-Dehydro-3-deoxy-D-gluconate <=> (4S)-4,6-Dihydroxy-2,5-dioxohexanoate. 2-Dehydro-3-deoxy-D-gluconate + NAD+ <=> (4S)-4,6-Dihydroxy-2,5-dioxohexanoate + NADH + H+ (R01542, EC 1.1.1.127). Catalysed by 2-dehydro-3-deoxy-D-gluconate 5-dehydrogenase: kduD (CPR_0392).
O-Phospho-L-serine <=> L-Cysteine. O-Phospho-L-serine + Hydrogen sulfide <=> L-Cysteine + Orthophosphate (R07274, EC 2.5.1.47). Catalysed by cysteine synthase: CPR_0166, cysK.
Thymine <=> Thymidine. Thymidine + Orthophosphate <=> Thymine + 2-Deoxy-D-ribose 1-phosphate (R01570, EC 2.4.2.2). Catalysed by pyrimidine-nucleoside phosphorylase: pdp.
Thymidine <=> dTMP. ATP + Thymidine <=> ADP + dTMP (R01567, EC 2.7.1.21). Catalysed by thymidine kinase: tdk (CPR_2178).
dTTP <=> dTMP. dTTP + H2O <=> dTMP + Diphosphate (R11323, EC 3.6.1.-). Catalysed by nucleoside triphosphate pyrophosphatase: maf.
Thymidine <=> dTMP. dTMP + H2O <=> Thymidine + Orthophosphate (R01569, EC 3.1.3.5). Catalysed by 2',3'-cyclic-nucleotide 2'-phosphodiesterase / 3'-nucleotidase / 5'-nucleotidase: CPR_1917, CPR_1918.
Biotin <=> Biotinyl-5'-AMP. ATP + Biotin <=> Diphosphate + Biotinyl-5'-AMP (R01074, EC 6.3.4.15). Catalysed by BirA family transcriptional regulator, biotin operon repressor / biotin---[acetyl-CoA-carboxylase] ligase: birA (CPR_0663).
Biotinyl-5'-AMP <=> Holo-[carboxylase]. Biotinyl-5'-AMP + Apo-[carboxylase] <=> AMP + Holo-[carboxylase] (R05145, EC 6.3.4.15). Catalysed by BirA family transcriptional regulator, biotin operon repressor / biotin---[acetyl-CoA-carboxylase] ligase: birA.
HCO3- <=> CO2. HCO3- + H+ <=> CO2 + H2O (R10092, EC 4.2.1.1). Catalysed by carbonic anhydrase: CPR_0410.
Starch <=> Dextrin. Starch <=> Dextrin + Maltose (R02112, EC 3.2.1.1, 3.2.1.133). Catalysed by alpha-amylase: CPR_0948; cyclomaltodextrinase / maltogenic alpha-amylase / neopullulanase: CPR_0084, CPR_0789.
Cyclomaltodextrin <=> Maltodextrin. Cyclomaltodextrin + H2O <=> Maltodextrin (R03122, EC 3.2.1.54). Catalysed by cyclomaltodextrinase / maltogenic alpha-amylase / neopullulanase: CPR_0084, CPR_0789.
Maltodextrin <=> Maltose. Maltodextrin + H2O <=> Maltose (R11262, EC 3.2.1.1, 3.2.1.133). Catalysed by alpha-amylase: CPR_0948; cyclomaltodextrinase / maltogenic alpha-amylase / neopullulanase: CPR_0084, CPR_0789.
Maltose <=> D-Glucose. Maltose + H2O <=> 2 D-Glucose (R00028, EC 3.2.1.20). Catalysed by alpha-glucosidase: CPR_0417, CPR_2334.
Maltose <=> D-Glucose. Amylose + n D-Glucose <=> n Maltose (R05196, EC 2.4.1.25). Catalysed by 4-alpha-glucanotransferase: malQ.
Tetrahydrobiopterin <=> 7,8-Dihydrobiopterin. Tetrahydrobiopterin + NADP+ <=> 7,8-Dihydrobiopterin + NADPH + H+ (R11765, EC 1.5.1.3). Catalysed by dihydrofolate reductase: folA.
N-Acetylneuraminate <=> N-Acetyl-D-mannosamine. N-Acetylneuraminate <=> N-Acetyl-D-mannosamine + Pyruvate (R01811, EC 4.1.3.3). Catalysed by N-acetylneuraminate lyase: nanA (CPR_0175).
Galactosylceramide <=> GM4. Galactosylceramide + N-Acetylneuraminate <=> GM4 + H2O (R04018, EC 3.2.1.18). Catalysed by sialidase-1: nanH (CPR_0877).
(GalNAc)2 (GlcA)1 (S)2 <=> DWA-2. G12336 + H2O <=> DWA-2 + N-Acetylgalactosamine 4-sulfate (R07825, EC 3.2.1.35). Catalysed by hyaluronoglucosaminidase: CPR_1248.
Molybdoenzyme molybdenum cofactor <=> Guanylyl molybdenum cofactor. Molybdoenzyme molybdenum cofactor + GTP <=> Guanylyl molybdenum cofactor + Diphosphate (R11581, EC 2.7.7.77). Catalysed by molybdenum cofactor guanylyltransferase: CPR_1762.
Propanoate <=> Propanoyl phosphate. ATP + Propanoate <=> ADP + Propanoyl phosphate (R01353, EC 2.7.2.1). Catalysed by acetate kinase: ackA_1, ackA_2.
D-Galactosamine 6-phosphate <=> D-Tagatose 6-phosphate. D-Galactosamine 6-phosphate + H2O <=> D-Tagatose 6-phosphate + Ammonia (R08365, EC 3.5.99.-). Catalysed by D-galactosamine 6-phosphate deaminase/isomerase: CPR_2644.
D-Tagatose 6-phosphate <=> D-Tagatose 1,6-bisphosphate. D-Tagatose 6-phosphate + ATP <=> D-Tagatose 1,6-bisphosphate + ADP (R03236, EC 2.7.1.11). Catalysed by 6-phosphofructokinase 1: pfkA; ATP-dependent phosphofructokinase / diphosphate-dependent phosphofructokinase: CPR_1203, CPR_1446.
D-Tagatose 1,6-bisphosphate <=> D-Glyceraldehyde 3-phosphate. D-Tagatose 1,6-bisphosphate <=> Glycerone phosphate + D-Glyceraldehyde 3-phosphate (R01069, EC 4.1.2.40). Catalysed by tagatose 1,6-diphosphate aldolase GatY/KbaY: CPR_2645.
D-Tagatose 6-phosphate <=> D-Tagatose 1,6-bisphosphate. CTP + D-Tagatose 6-phosphate <=> CDP + D-Tagatose 1,6-bisphosphate (R03237, EC 2.7.1.11). Catalysed by 6-phosphofructokinase 1: pfkA.
D-Tagatose 6-phosphate <=> D-Tagatose 1,6-bisphosphate. UTP + D-Tagatose 6-phosphate <=> UDP + D-Tagatose 1,6-bisphosphate (R03238, EC 2.7.1.11). Catalysed by 6-phosphofructokinase 1: pfkA.
D-Tagatose 6-phosphate <=> D-Tagatose 1,6-bisphosphate. ITP + D-Tagatose 6-phosphate <=> IDP + D-Tagatose 1,6-bisphosphate (R03239, EC 2.7.1.11). Catalysed by 6-phosphofructokinase 1: pfkA.
4-Aminobutyraldehyde <=> 4-Aminobutanoate. 4-Aminobutyraldehyde + NADP+ + H2O <=> 4-Aminobutanoate + NADPH + H+ (R01986, EC 1.2.1.3). Catalysed by aldehyde dehydrogenase (NAD+): CPR_2296.
4-Aminobutyraldehyde <=> 4-Aminobutanoate. 4-Aminobutyraldehyde + NAD+ + H2O <=> 4-Aminobutanoate + NADH + H+ (R02549, EC 1.2.1.3). Catalysed by aldehyde dehydrogenase (NAD+): CPR_2296.
3,4-Dihydroxymandelaldehyde <=> 3,4-Dihydroxyphenylethyleneglycol. 3,4-Dihydroxyphenylethyleneglycol + NAD+ <=> 3,4-Dihydroxymandelaldehyde + NADH + H+ (R04880, EC 1.1.1.1). Catalysed by acetaldehyde dehydrogenase / alcohol dehydrogenase: adhE; alcohol dehydrogenase: CPR_0442.
Creatinine <=> Creatine. Creatinine + H2O <=> Creatine (R01884, EC 3.5.2.10). Catalysed by creatinine amidohydrolase: CPR_0738.
Creatinine <=> N-Methylhydantoin. Creatinine + H2O <=> N-Methylhydantoin + Ammonia (R02922, EC 3.5.4.21). Catalysed by cytosine/creatinine deaminase: codA.
3'-Phosphoadenylyl sulfate <=> Adenylyl sulfate. 3'-Phosphoadenylyl sulfate + H2O <=> Adenylyl sulfate + Orthophosphate (R00508, EC 3.1.3.7). Catalysed by bifunctional oligoribonuclease and PAP phosphatase NrnA: CPR_1656.
Lactose <=> alpha-D-Glucose + D-Galactose. Lactose + H2O <=> alpha-D-Glucose + D-Galactose (R01678, EC 3.2.1.23). Catalysed by beta-galactosidase: CPR_0750, CPR_0815.
Raffinose <=> Sucrose. Raffinose + H2O <=> D-Galactose + Sucrose (R01103, EC 3.2.1.22). Catalysed by alpha-galactosidase: aga (CPR_0475).
Raffinose <=> Melibiose. Raffinose + H2O <=> Melibiose + D-Fructose (R02410, EC 3.2.1.26). Catalysed by beta-fructofuranosidase: CPR_0908, CPR_1511.
Melibiose <=> D-Glucose. Melibiose + H2O <=> D-Galactose + D-Glucose (R01101, EC 3.2.1.22). Catalysed by alpha-galactosidase: aga.
